One subsystem of Path2Models BMID000000140436, a genome-scale metabolic model of Brachyspira murdochii (strain ATCC 51284 / DSM 12563 / 56-150): 29 reactions and 42 genes.
The model assigns no subsystems; reactions are grouped by the KEGG pathway of their KEGG reaction, so a group may be only a fragment of its pathway. Arrows are two-way because the pipeline did not curate directions.

1. L-serine hydro-lyase [adding 1-C-(indol-3-yl)glycerol 3-phosphate; L-tryptophan and glyceraldehyde-3-phosphate-forming], EC 4.2.1.20
   H2O + D-glyceraldehyde 3-phosphate + L-tryptophan zwitterion ⇌ L-serine + (1S,2R)-1-C-(indol-3-yl)glycerol 3-phosphate(2-)  (intracellular)
   Genes: Bmur_0353 or Bmur_2127 or Bmur_2128 or MetaCyc_GHIV_359_MONOMER or MetaCyc_GHIV_2162_MONOMER or MetaCyc_GHIV_2161_MONOMER
   KEGG R02722

2. (1S,2R)-1-C-(indol-3-yl)glycerol 3-phosphate D-glyceraldehyde-3-phosphate-lyase, EC 4.1.2.8, 4.2.1.20
   indole + D-glyceraldehyde 3-phosphate ⇌ (1S,2R)-1-C-(indol-3-yl)glycerol 3-phosphate(2-)  (intracellular)
   Genes: Bmur_2127 or MetaCyc_GHIV_359_MONOMER or MetaCyc_GHIV_2162_MONOMER or MetaCyc_GHIV_2161_MONOMER
   KEGG R02340

3. 1-(2-Carboxyphenylamino)-1-deoxy-D-ribulose-5-phosphate carboxy-lyase(cyclizing), EC 4.1.1.48
   H(+) + 1-(2-carboxylatophenylamino)-1-deoxy-D-ribulose 5-phosphate(3-) ⇌ CO(2) + H2O + (1S,2R)-1-C-(indol-3-yl)glycerol 3-phosphate(2-)  (intracellular)
   Genes: Bmur_2130 or MetaCyc_GHIV_2164_MONOMER
   KEGG R03508

4. prephenate hydro-lyase (decarboxylating; phenylpyruvate-forming), EC 1.3.1.12, 4.2.1.51, 4.2.1.91
   H(+) + prephenate ⇌ CO(2) + H2O + keto-phenylpyruvate  (intracellular)
   Genes: Bmur_0793
   KEGG R01373

5. L-arogenate hydro-lyase (decarboxylating; L-phenylalanine-forming), EC 4.2.1.51, 4.2.1.91
   H(+) + L-arogenate(1-) ⇌ CO(2) + H2O + L-phenylalanine  (intracellular)
   Genes: Bmur_0793
   KEGG R00691

6. Prephenate:NAD+ oxidoreductase(decarboxylating), EC 1.3.1.12, 1.3.1.43, 1.3.1.52
   prephenate + NAD(+) ⇌ NADH(2-) + CO(2) + 3-(4-hydroxyphenyl)pyruvate  (intracellular)
   Genes: Bmur_0423 or MetaCyc_GHIV_430_MONOMER
   KEGG R01728

7. L-tyrosine:2-oxoglutarate aminotransferase, EC 2.6.1.1, 2.6.1.5, 2.6.1.57, 2.6.1.9
   2-oxoglutarate + L-tyrosine zwitterion ⇌ 3-(4-hydroxyphenyl)pyruvate + L-glutamate  (intracellular)
   Genes: Bmur_0519 or Bmur_2610 or Bmur_1615 or Bmur_1623
   KEGG R00734

8. Prephenate:NADP+ oxidoreductase(decarboxylating), EC 1.3.1.13, 1.3.1.43
   CO(2) + 3-(4-hydroxyphenyl)pyruvate + NADPH ⇌ NADP(+) + prephenate  (intracellular)
   Genes: Bmur_0423 or MetaCyc_GHIV_430_MONOMER
   KEGG R01730

9. Shikimate:NADP+ 3-oxidoreductase, EC 1.1.1.25, 1.1.1.282
   H(+) + NADPH + 3-Dehydroshikimate ⇌ NADP(+) + shikimate  (intracellular)
   Genes: Bmur_2356 or MetaCyc_GHIV_2390_MONOMER
   KEGG R02413

10. ATP:shikimate 3-phosphotransferase, EC 2.7.1.71
   H(+) + 3-phosphoshikimate + ADP ⇌ ATP + shikimate  (intracellular)
   Genes: Bmur_0792 or MetaCyc_GHIV_805_MONOMER
   KEGG R02412

11. Shikimate:pyrroloquinoline-quinone 3-oxidoreductase, EC 1.1.5.8, 1.1.99.25
   3-Dehydroshikimate + pyrroloquinoline quinol(3-) ⇌ pyrroloquinoline quinone + shikimate  (intracellular)
   Genes: Bmur_2356
   KEGG R02415

12. shikimate:NAD+ 3-oxidoreductase, EC 1.1.1.-, 1.1.1.25, 1.1.1.282
   H(+) + NADH(2-) + 3-Dehydroshikimate ⇌ shikimate + NAD(+)  (intracellular)
   Genes: Bmur_2356
   KEGG R06847

13. L-phenylalanine:NAD+ oxidoreductase (deaminating), EC 1.4.1.20, 1.4.1.9
   H2O + NAD(+) + L-phenylalanine ⇌ H(+) + NADH(2-) + NH4(+) + keto-phenylpyruvate  (intracellular)
   Genes: Bmur_0519 or Bmur_1615 or Bmur_1623 or Bmur_2610
   KEGG R00688

14. chorismate pyruvate-lyase (amino-accepting; anthranilate-forming), EC 4.1.3.27
   H(+) + anthranilate + H2O + pyruvate ⇌ NH4(+) + chorismate(2-)  (intracellular)
   Genes: Bmur_2132 or Bmur_2133
   KEGG R00985

15. 5-O-(1-Carboxyvinyl)-3-phosphoshikimate phosphate-lyase (chorismate-forming), EC 4.2.3.5
   chorismate(2-) + phosphate ⇌ 5-O-(1-carboxylatovinyl)-3-phosphonatoshikimate  (intracellular)
   Genes: Bmur_1010 or MetaCyc_GHIV_1024_MONOMER
   KEGG R01714

16. Phosphoenolpyruvate:3-phosphoshikimate 5-O-(1-carboxyvinyl)-transferase, EC 2.5.1.19
   3-phosphoshikimate + phosphoenolpyruvate ⇌ 5-O-(1-carboxylatovinyl)-3-phosphonatoshikimate + phosphate  (intracellular)
   Genes: Bmur_2619 or MetaCyc_GHIV_2660_MONOMER
   KEGG R03460

17. Chorismate pyruvate-lyase (amino-accepting), EC 4.1.3.27
   H(+) + anthranilate + pyruvate + L-glutamate ⇌ chorismate(2-) + L-glutamine zwitterion  (intracellular)
   Genes: Bmur_2132 or Bmur_2133 or MetaCyc_GHIV_2166_MONOMER or MetaCyc_GHIV_2167_MONOMER
   KEGG R00986

18. Chorismate pyruvatemutase, EC 5.4.99.5
   chorismate(2-) ⇌ prephenate  (intracellular)
   Genes: Bmur_0793 or MetaCyc_GHIV_806_MONOMER
   KEGG R01715

19. L-Phenylalanine:oxygen oxidoreductase (deaminating), EC 1.4.3.2
   H2O + dioxygen + L-phenylalanine ⇌ NH4(+) + keto-phenylpyruvate + hydrogen peroxide  (intracellular)
   Genes: Bmur_0519 or Bmur_1615 or Bmur_1623 or Bmur_2610
   KEGG R00689

20. L-Tyrosine:oxygen oxidoreductase (deaminating), EC 1.4.3.2
   H(+) + H2O + dioxygen + L-tyrosine zwitterion ⇌ H(+) + NH4(+) + 3-(4-hydroxyphenyl)pyruvate + hydrogen peroxide  (intracellular)
   Genes: Bmur_0519 or Bmur_1615 or Bmur_1623 or Bmur_2610
   KEGG R00729

21. L-tyrosine:pyruvate aminotransferase, EC 2.6.1.58
   pyruvate + L-tyrosine zwitterion ⇌ 3-(4-hydroxyphenyl)pyruvate + L-alanine zwitterion  (intracellular)
   Genes: Bmur_0519 or Bmur_1615 or Bmur_1623 or Bmur_2610
   KEGG R09254

22. L-phenylalanine:pyruvate aminotransferase, EC 2.6.1.58
   pyruvate + L-phenylalanine ⇌ keto-phenylpyruvate + L-alanine zwitterion  (intracellular)
   Genes: Bmur_0519 or Bmur_1615 or Bmur_1623 or Bmur_2610
   KEGG R00692

23. L-Phenylalanine:2-oxoglutarate aminotransferase, EC 2.6.1.1, 2.6.1.24, 2.6.1.42, 2.6.1.5, 2.6.1.57, 2.6.1.58, 2.6.1.60, 2.6.1.7, 2.6.1.9
   2-oxoglutarate + L-phenylalanine ⇌ keto-phenylpyruvate + L-glutamate  (intracellular)
   Genes: Bmur_1615 or Bmur_1623 or Bmur_0519 or Bmur_2610
   KEGG R00694

24. L-serine hydro-lyase (adding indole; L-tryptophan-forming), EC 4.2.1.122, 4.2.1.20
   H2O + L-tryptophan zwitterion ⇌ indole + L-serine  (intracellular)
   Genes: Bmur_0353 or Bmur_2128 or Bmur_2127 or MetaCyc_GHIV_359_MONOMER or MetaCyc_GHIV_2162_MONOMER or MetaCyc_GHIV_2161_MONOMER
   KEGG R00674

25. Phosphoenolpyruvate:D-erythrose-4-phosphate C-(1-carboxyvinyl)transferase (phosphate hydrolysing, 2-carboxy-2-oxoethyl-forming), EC 2.5.1.54, 4.1.2.15
   H2O + D-erythrose 4-phosphate(2-) + phosphoenolpyruvate ⇌ 7-phospho-2-dehydro-3-deoxy-D-arabino-heptonate + phosphate  (intracellular)
   Genes: Bmur_0293 or Bmur_0945 or MetaCyc_GHIV_299_MONOMER or MetaCyc_GHIV_959_MONOMER
   KEGG R01826

26. 2-Dehydro-3-deoxy-D-arabino-heptonate 7-phosphate phosphate-lyase (cyclyzing), EC 4.2.3.4, 4.6.1.3
   (-)-3-dehydroquinate + phosphate ⇌ 7-phospho-2-dehydro-3-deoxy-D-arabino-heptonate  (intracellular)
   Genes: Bmur_2333 or MetaCyc_GHIV_2367_MONOMER
   KEGG R03083

27. N-(5-Phospho-D-ribosyl)anthranilate:pyrophosphate phosphoribosyl-transferase, EC 2.4.2.18
   anthranilate + 5-phosphoribosyl diphosphate ⇌ diphosphate(3-) + N-(5-phosphonato-beta-D-ribosyl)anthranilate  (intracellular)
   Genes: Bmur_2131 or MetaCyc_GHIV_2165_MONOMER
   KEGG R01073

28. N-(5-Phospho-beta-D-ribosyl)anthranilate ketol-isomerase, EC 5.3.1.24
   N-(5-phosphonato-beta-D-ribosyl)anthranilate ⇌ 1-(2-carboxylatophenylamino)-1-deoxy-D-ribulose 5-phosphate(3-)  (intracellular)
   Genes: Bmur_2129 or MetaCyc_GHIV_2163_MONOMER
   KEGG R03509

29. 3-Dehydroquinate hydro-lyase, EC 4.2.1.10
   H2O + 3-Dehydroshikimate ⇌ (-)-3-dehydroquinate  (intracellular)
   Genes: Bmur_0479 or Bmur_2355 or MetaCyc_GHIV_486_MONOMER or MetaCyc_GHIV_2389_MONOMER
   KEGG R03084

Subsystem: Phenylalanine, tyrosine and tryptophan biosynthesis